One subsystem of Leaf371 (apachecolab/GEM-Generation-Pipeline), a genome-scale metabolic model of an organism or community that the file does not name: 12 reactions and 16 genes.

1. Aspartate kinase, EC 2.7.2.4
   L-Aspartate + ATP <-> 4-Phospho-L-aspartate + ADP  (cytosol)
   Genes: WP_062595641.1

2. Aspartate-semialdehyde dehydrogenase, EC 1.2.1.11
   L-Aspartate 4-semialdehyde + Nicotinamide adenine dinucleotide phosphate + Phosphate <-> 4-Phospho-L-aspartate + H+ + Nicotinamide adenine dinucleotide phosphate - reduced  (cytosol)
   Genes: WP_062593604.1

3. CHOLINE-SULFATASE-RXN, EC 3.1.6.6
   Choline sulfate + H_2O -> Choline + H+ + Sulfate  (cytosol)
   Genes: WP_062593251.1

4. Choline dehydrogenase, EC 1.1.1.1
   Choline + Nicotinamide adenine dinucleotide -> Betaine aldehyde + H+ + Nicotinamide adenine dinucleotide - reduced  (cytosol)
   Genes: WP_062591743.1

5. Betaine-aldehyde dehydrogenase, EC 1.2.1.8
   Betaine aldehyde + H_2O + Nicotinamide adenine dinucleotide -> Glycine betaine + 2 H+ + Nicotinamide adenine dinucleotide - reduced  (cytosol)
   Genes: WP_062591749.1 or WP_062593349.1 or WP_062594398.1 or WP_062597255.1

6. Betaine-aldehyde dehydrogenase, EC 1.2.1.8
   Betaine aldehyde + H_2O + Nicotinamide adenine dinucleotide phosphate -> Glycine betaine + 2 H+ + Nicotinamide adenine dinucleotide phosphate - reduced  (cytosol)
   Genes: WP_062591749.1 or WP_062597255.1

7. Sarcosine oxidase, EC 1.5.3.1
   H_2O + O_2 + Sarcosine -> Formaldehyde + Glycine + Hydrogen peroxide  (cytosol)
   Genes: WP_062595043.1 or (WP_062595881.1 and WP_062595882.1 and WP_062595883.1 and WP_062596014.1)

8. ALAS
   Glycine + H+ + Succinyl-CoA <-> 5-Amino-4-oxopentanoate + CO_2 + Coenzyme A  (cytosol)

9. Glycine C-acetyltransferase, EC 2.3.1.29, 2.3.1.37
   Acetyl-CoA + Glycine <-> L-2-Amino-3-oxobutanoate + Coenzyme A  (cytosol)
   Genes: WP_062595141.1

10. Homoserine dehydrogenase  NADH   irreversible, EC 1.1.1.3
   L-Aspartate 4-semialdehyde + H+ + Nicotinamide adenine dinucleotide - reduced -> L-Homoserine + Nicotinamide adenine dinucleotide  (cytosol)
   Genes: WP_062596453.1

11. Homoserine dehydrogenase (NADPH), EC 1.1.1.3
   L-Homoserine + Nicotinamide adenine dinucleotide phosphate <-> L-Aspartate 4-semialdehyde + H+ + Nicotinamide adenine dinucleotide phosphate - reduced  (cytosol)
   Genes: WP_062596453.1

12. Homoserine kinase, EC 2.7.1.39
   ATP + L-Homoserine -> ADP + H+ + O-Phospho-L-homoserine  (cytosol)
   Genes: WP_062594636.1

Subsystem: Glycine, serine, alanine and threonine metabolism